iKS1317_legacy (sulheim/iKS1317): Folate Metabolism
Organism: Streptomyces coelicolor A3(2)
9 reactions and 15 genes.
The model file names no subsystems; reactions are grouped by the subsystem or pathway that their identifiers have in BiGG, VMH, KEGG or MetaCyc, so a group may be only a fragment of its pathway.

1. alkaline phosphatase (Dihydroneopterin), EC 3.1.3.1
   2-Amino-4-hydroxy-6-(erythro-1,2,3-trihydroxypropyl)dihydropteridine triphosphate + 3 H2O -> 3 Phosphate + 2 H+ + Dihydroneopterin  (cytoplasm)
   Genes: SCO0828 or SCO1290 or SCO2068 or SCO2286

2. Glycolaldehyde dehydrogenase, EC 1.2.1.21
   Nicotinamide adenine dinucleotide + Glycolaldehyde + H2O -> Glycolate + 2 H+ + Nicotinamide adenine dinucleotide - reduced  (cytoplasm)
   Genes: SCO3486

3. formyltetrahydrofolate deformylase, EC 3.5.1.10
   10-Formyltetrahydrofolate + H2O -> 5,6,7,8-Tetrahydrofolate + H+ + Formate  (cytoplasm)
   Genes: SCO4403

4. Glycine Cleavage System, EC 1.4.4.2, 1.8.1.4, 2.1.2.10
   Nicotinamide adenine dinucleotide + 5,6,7,8-Tetrahydrofolate + Glycine -> CO2 + Ammonium + 5,10-Methylenetetrahydrofolate + Nicotinamide adenine dinucleotide - reduced  (cytoplasm)
   Genes: SCO5471 and SCO1378 and SCO5472 and (SCO0884 or SCO2180 or SCO4919)

5. methylenetetrahydrofolate dehydrogenase (NADP), EC 1.5.1.5
   Nicotinamide adenine dinucleotide phosphate + 5,10-Methylenetetrahydrofolate <-> 5,10-Methenyltetrahydrofolate + Nicotinamide adenine dinucleotide phosphate - reduced  (cytoplasm)
   Genes: SCO4824

6. methenyltetrahydrofolate cyclohydrolase, EC 1.5.1.15, 3.5.4.9
   5,10-Methenyltetrahydrofolate + H2O <-> 10-Formyltetrahydrofolate + H+  (cytoplasm)
   Genes: SCO4824

7. Tetrahydrofolate aminomethyltransferase, EC 2.1.2.10
   5,10-Methenyltetrahydrofolate + H2O -> 5-Formyltetrahydrofolate + H+  (cytoplasm)
   Genes: SCO5472

8. 5,10-methylenetetrahydrofolate reductase (NADH), EC 1.5.1.20
   2 H+ + 5,10-Methylenetetrahydrofolate + Nicotinamide adenine dinucleotide - reduced -> Nicotinamide adenine dinucleotide + 5-Methyltetrahydrofolate  (cytoplasm)
   Genes: SCO2103

9. tetrahydrofolate synthase, EC 6.3.2.17
   5,6,7,8-Tetrahydrofolate + ATP + L-Glutamate -> THF-L-glutamate + Phosphate + ADP  (cytoplasm)
   Genes: SCO2614

Genes: SCO0828, SCO1290, SCO2068, SCO2286, SCO4403, SCO3486, SCO5471, SCO1378, SCO5472, SCO0884, SCO2180, SCO4919, SCO4824, SCO2103, SCO2614